De Novo Triacylglycerol Biosynthesis TG(14:1(9Z)/18:3(9Z,12Z,15Z)/22:2(13Z,16Z)) (SMP0073315, PW074331)

Organism: Bos taurus
Category: Metabolic

Reactions:
1. NADH + Dihydroxyacetone phosphate + Hydrogen Ion => NAD + Glycerol 3-phosphate; catalyst: Glycerol-3-phosphate dehydrogenase [NAD(+)], cytoplasmic (GPD1)
2. Myristoleoyl-CoA + Glycerol 3-phosphate => Coenzyme A + LPA(14:1(9Z)/0:0); catalyst: Dihydroxyacetone phosphate acyltransferase (GNPAT)
3. Transport: LPA(14:1(9Z)/0:0) [Mitochondrial Outer Membrane] => LPA(14:1(9Z)/0:0) [Endoplasmic Reticulum Membrane]
4. alpha-Linolenoyl-CoA + LPA(14:1(9Z)/0:0) => Coenzyme A + PA(14:1(9Z)/18:3(9Z,12Z,15Z)); catalyst: 1-acyl-sn-glycerol-3-phosphate acyltransferase alpha (AGPAT1)
5. Water + PA(14:1(9Z)/18:3(9Z,12Z,15Z)) => DG(14:1(9Z)/18:3(9Z,12Z,15Z)/0:0) + Phosphate; catalyst: Lipin 1 (LPIN1)
6. DG(14:1(9Z)/18:3(9Z,12Z,15Z)/0:0) + Docosadienoyl-CoA => Coenzyme A + TG(14:1(9Z)/18:3(9Z,12Z,15Z)/22:2(13Z,16Z)); catalyst: Diacylglycerol O-acyltransferase 1 (DGAT1)

Linked pathways:
Glycolysis via Dihydroxyacetone phosphate

Proteins:
Glycerol-3-phosphate dehydrogenase [NAD(+)], cytoplasmic (GPD1, Q5EA88); Dihydroxyacetone phosphate acyltransferase (GNPAT, A4IF87); Lipin 1 (LPIN1, E1BPE8); Diacylglycerol O-acyltransferase 1 (DGAT1, Q8MK44); 1-acyl-sn-glycerol-3-phosphate acyltransferase alpha (AGPAT1, Q95JH2)

Metabolites:
Coenzyme A; DG(14:1(9Z)/18:3(9Z,12Z,15Z)/0:0); Dihydroxyacetone phosphate; Docosadienoyl-CoA; Glycerol 3-phosphate; Hydrogen Ion; LPA(14:1(9Z)/0:0); Myristoleoyl-CoA; NAD; NADH; PA(14:1(9Z)/18:3(9Z,12Z,15Z)); Phosphate; TG(14:1(9Z)/18:3(9Z,12Z,15Z)/22:2(13Z,16Z)); Water; alpha-Linolenoyl-CoA

Description:
A triglyceride (TG, triacylglycerol, TAG, or triacylglyceride) is an ester derived from glycerol and three fatty acids. Triglycerides are the main constituents of body fat in humans and other animals, as well as vegetable fat. They are also present in the blood to enable the bidirectional transference of adipose fat and blood glucose from the liver, and are a major component of human skin oils (Wikipedia). De novo biosynthesis of triglycerides is also known as the phosphatidic acid pathway, and it is mainly associated with the liver and adipose tissue. All membrane-localized enzymes are coloured dark green in the image. First, dihydroxyacetone phosphate (or glycerone phosphate) from glycolysis is used by the cytosolic enzyme glycerol-3-phosphate dehydrogenase [NAD(+)] to synthesize sn-glycerol 3-phosphate. Second, the mitochondrial outer membrane enzyme glycerol-3-phosphate acyltransferase esterifies an acyl-group to the sn-1 position of sn-glycerol 3-phosphate to form 1-acyl-sn-glycerol 3-phosphate (lysophosphatidic acid or LPA). The next three steps are localized to the endoplasmic reticulum membrane. The enzyme 1-acyl-sn-glycerol-3-phosphate acyltransferase converts LPA into phosphatidic acid (1,2-diacyl-sn-glycerol 3-phosphate) by esterifying an acyl-group to the sn-2 position of the glycerol backbone. Next, magnesium-dependent phosphatidate phosphatase catalyzes the conversion of phosphatidic acid into diacylglycerol. Last, the enzyme diacylglycerol O-acyltransferase synthesizes triacylglycerol from diacylglycerol and a fatty acyl-CoA.